Lactobacillus plantarum strain 1 (Tjmoutinho/Lactobacillus): Ubiquinone and other terpenoid-quinone biosynthesis
Organism: Lactiplantibacillus plantarum
7 reactions and 8 genes.
The model file names no subsystems; reactions are grouped by the subsystem or pathway that their identifiers have in BiGG, VMH, KEGG or MetaCyc, so a group may be only a fragment of its pathway.

1. L-Tyrosine:2-oxoglutarate aminotransferase (rxn00527_c), EC 2.6.1.1, 2.6.1.5, 2.6.1.57
   2-Oxoglutarate + L-Tyrosine ⇌ L-Glutamate + p-hydroxyphenylpyruvate  (cytosol)
   Genes: (1590_._271_._peg_._1255 or 1590_._271_._peg_._1407 or 1590_._271_._peg_._1409 or 1590_._271_._peg_._1671 or 1590_._271_._peg_._2443 or 1590_._271_._peg_._2444 or 1590_._271_._peg_._878) or 1590_._271_._peg_._2352

2. all-trans-octaprenyl-diphosphate:4-hydroxybenzoate 3-octaprenyltransferase (rxn03893_c), EC 2.5.1.-, 2.5.1.39
   4-Hydroxybenzoate + Farnesylfarnesylgeraniol → PPi + H+ + 3-Octaprenyl-4-hydroxybenzoate  (cytosol)

3. 3-octaprenyl-4-hydroxybenzoate carboxy-lyase (rxn03393_c), EC 4.1.1.-
   H+ + 3-Octaprenyl-4-hydroxybenzoate → CO2 + 2-Octaprenylphenol  (cytosol)

4. S-adenosyl-L-methionine:3-(all-trans-octaprenyl)benzene-1,2-diol 2-O-methyltransferase (rxn03395_c), EC 2.1.1.222
   S-Adenosyl-L-methionine + 2-Octaprenyl-6-hydroxyphenol → S-Adenosyl-homocysteine + H+ + 2-Octaprenyl-6-methoxyphenol  (cytosol)

5. rxn03397_c, EC 2.1.1.201
   S-Adenosyl-L-methionine + 2-Octaprenyl-6-methoxy-1,4-benzoquinone → S-Adenosyl-homocysteine + H+ + 2-Octaprenyl-3-methyl-6-methoxy-1,4-benzoquinone  (cytosol)

6. 2-Octaprenyl-3-methyl-6-methoxy-1,4-benzoquinone ,NADPH2:oxygen oxidoreductase (rxn04139_c), EC 1.14.13.-
   NADPH + O2 + H+ + 2-Octaprenyl-3-methyl-6-methoxy-1,4-benzoquinone → H2O + NADP + 2-Octaprenyl-3-methyl-5-hydroxy-6-methoxy-1,4-benzoquinone  (cytosol)

7. 3-demethylubiquinone-9 3-o-methyltransferase (rxn11946_c), EC 2.1.1.64
   S-Adenosyl-L-methionine + 2-Octaprenyl-3-methyl-5-hydroxy-6-methoxy-1,4-benzoquinone → S-Adenosyl-homocysteine + H+ + Ubiquinone-8  (cytosol)

Genes: 1590_._271_._peg_._1255, 1590_._271_._peg_._1407, 1590_._271_._peg_._1409, 1590_._271_._peg_._1671, 1590_._271_._peg_._2443, 1590_._271_._peg_._2444, 1590_._271_._peg_._878, 1590_._271_._peg_._2352